One subsystem of blankName (SysBioChalmers/Yarrowia_Multifactor), a genome-scale metabolic model of Yarrowia lipolytica CLIB122: 9 reactions and 4 genes.

reaction | equation | compartment | EC | gene rule | PMID
thiamin phosphatase | H2O [extracellular] + TMP [extracellular] + 1.27921 prot_Q6CCS5 [cytoplasm] => phosphate [extracellular] + thiamine [extracellular] | several | - | YALI0C06930g | -
thiamine diphosphokinase | ATP + thiamine + 60.6614 prot_Q6C536 => H+_p+1 + AMP + TDP | cytoplasm | - | YALI0E21351g | -
thiamine-phosphate diphosphorylase | H+_p+1 + 4-methyl-5-(2-phosphonooxyethyl)thiazole + 4-amino-2-methyl-5-diphosphomethylpyrimidine + 6.48128 prot_Q6CBT9 => diphosphate + TMP | cytoplasm | - | YALI0C15554g | -
thiamin phosphatase | H2O + TMP + 0.826397 prot_standard => phosphate + thiamine | cytoplasm | - | - | -
thiaminase | H2O + thiamine + 0.826397 prot_standard => H+_p+1 + 5-(2-hydroxyethyl)-4-methylthiazole + 4-amino-5-hydroxymethyl-2-methylpyrimidine | cytoplasm | - | - | -
hydroxyethylthiazole kinase | ATP + 5-(2-hydroxyethyl)-4-methylthiazole + 18.3467 prot_Q6CBT9 => H+_p+1 + ADP + 4-methyl-5-(2-phosphonooxyethyl)thiazole | cytoplasm | - | YALI0C15554g | -
hydroxymethylpyrimidine kinase (ATP) | ATP + 4-amino-5-hydroxymethyl-2-methylpyrimidine + 0.289075 prot_Q6C731 => H+_p+1 + ADP + 4-amino-2-methyl-5-phosphomethylpyrimidine | cytoplasm | - | YALI0E04224g | -
phosphomethylpyrimidine kinase | ATP + 4-amino-2-methyl-5-phosphomethylpyrimidine + 1.47865 prot_Q6C731 => ADP + 4-amino-2-methyl-5-diphosphomethylpyrimidine | cytoplasm | - | YALI0E04224g | -
thiamine-diphosphate kinase | ATP + TDP + 113.498 prot_Q6C536 => ADP + TTP | cytoplasm | - | YALI0E21351g | -

Subsystem: Thiamine metabolism